MetaCyc:L-valine biosynthesis in an organism or community that the file does not name
Subsystem of Model Exported from COBRA Toolbox (emilpaulitz/PCM), a genome-scale metabolic model of an organism or community that the file does not name. It holds 9 reactions and 4 genes.

1. pyruvate:pyruvate acetaldehydetransferase (decarboxylating);, EC 2.2.1.6
   2 Pyruvate + H+, proton + 1.04377 prot_G00756 -> 2-Acetolactate + CO2, carbon dioxide  (chloroplast)
   Genes: ATws_4_3G43950
   Rhea 25249, 25250; KEGG R00006; MetaNetX MNXR146819

2. 2,3-Dihydroxy-3-methylbutanoate:NADP+ oxidoreductase (isomerizing), EC 1.1.1.86
   NADPH + H+, proton + 2-Acetolactate + 10.5407 prot_G00875 -> NADP+ + (R)-2,3-dihydroxy-3-methylbutanoate  (chloroplast)
   Genes: ATws_4_3G53660
   Rhea 22068, 22069; KEGG R03051; MetaNetX MNXR173045

3. 2,3-Dihydroxy-3-methylbutanoate:NADP+ oxidoreductase (isomerizing) (reversible), EC 1.1.1.86
   NADP+ + (R)-2,3-dihydroxy-3-methylbutanoate + 3.27932 prot_G00875 -> NADPH + H+, proton + 2-Acetolactate  (chloroplast)
   Genes: ATws_4_3G53660
   Rhea 22068, 22069; KEGG R03051; MetaNetX MNXR173045

4. (R)-2,3-dihydroxy-3-methylbutanoate:NADP+ oxidoreductase (isomerizing) (reversible), EC 1.1.1.86
   NADPH + H+, proton + 2-Acetolactate + 10.5407 prot_G00875 -> NADP+ + (R)-2,3-dihydroxy-3-methylbutanoate  (chloroplast)
   Genes: ATws_4_3G53660
   Rhea 22068, 22069; KEGG R04439; MetaNetX MNXR173045

5. (R)-2,3-dihydroxy-3-methylbutanoate:NADP+ oxidoreductase (isomerizing), EC 1.1.1.86
   NADP+ + (R)-2,3-dihydroxy-3-methylbutanoate + 3.27932 prot_G00875 -> NADPH + H+, proton + 2-Acetolactate  (chloroplast)
   Genes: ATws_4_3G53660
   Rhea 22068, 22069; KEGG R04439; MetaNetX MNXR173045

6. (R)-2,3-Dihydroxy-3-methylbutanoate hydro-lyase, EC 4.2.1.9
   (R)-2,3-dihydroxy-3-methylbutanoate + 0.599089 prot_G00938 -> H2O, water + 3-Methyl-2-oxobutanoate  (chloroplast)
   Genes: ATws_4_3G32930
   Rhea 20936, 20937; KEGG R04441; MetaNetX MNXR97358

7. (R)-2,3-Dihydroxy-3-methylbutanoate hydro-lyase (reversible), EC 4.2.1.9
   H2O, water + 3-Methyl-2-oxobutanoate + 0.599089 prot_G00938 -> (R)-2,3-dihydroxy-3-methylbutanoate  (chloroplast)
   Genes: ATws_4_3G32930
   Rhea 20936, 20937; KEGG R04441; MetaNetX MNXR97358

8. L-Valine:2-oxoglutarate aminotransferase (reversible), EC 2.6.1.42
   Glutamate + 3-Methyl-2-oxobutanoate + 0.0598643 prot_G00666 -> alpha-Ketoglutarate, 2-Oxoglutarate + L-Valine  (chloroplast)
   Genes: ATws_4_3G45020
   Rhea 24813, 24814; KEGG R01214; MetaNetX MNXR96230

9. L-Valine:2-oxoglutarate aminotransferase, EC 2.6.1.42
   alpha-Ketoglutarate, 2-Oxoglutarate + L-Valine + 0.0846861 prot_G00666 -> Glutamate + 3-Methyl-2-oxobutanoate  (chloroplast)
   Genes: ATws_4_3G45020
   Rhea 24813, 24814; KEGG R01214; MetaNetX MNXR96230